Pathway: Biosynthesis of various plant secondary metabolites - Sphingomonas sp. J315
KEGG pathway spjn00999
Organism: Sphingomonas sp. J315 (Prokaryotes > Bacteria > Alphaproteobacteria > Sphingomonas)
Genes are placed on KEGG's reference pathway by orthology. The organism may not use every step.
Only part of this genome's gene assignments is listed here.
Class: Metabolism > Biosynthesis of other secondary metabolites

## Reactions
* L-Methionine => S-Adenosyl-L-methionine. Orthophosphate + Diphosphate + S-Adenosyl-L-methionine <=> ATP + L-Methionine + H2O (R00177, EC 2.5.1.6). Catalysed by S-adenosylmethionine synthetase: metK (LRS08_11170).
